Streptomyces venezuelae (jmcamza/biotech-strains-gems): Glycerolipid metabolism
Organism: Streptomyces venezuelae
3 reactions and 5 genes.
The model file names no subsystems; reactions are grouped by the subsystem or pathway that their identifiers have in BiGG, VMH, KEGG or MetaCyc, so a group may be only a fragment of its pathway.

reaction | equation | compartment | EC | gene rule | PMID
ALCD19y: Alcohol dehydrogenase  glycerol  NADP | D-Glyceraldehyde + H+ + NADPH => Glycerol + NADP+ | cytosol | 1.1.1.72 | WP_055640181.1 or WP_055642335.1 | -
DHAK: Dihydroxyacetone kinase | ATP + Dihydroxyacetone => ADP + Dihydroxyacetone phosphate + H+ | cytosol | 2.7.1.29 | WP_055644589.1 | -
GLYALDDr: D-Glyceraldehyde dehydrogenase | D-Glyceraldehyde + H2O + NAD+ => (R)-Glycerate + 2 H+ + NADH | cytosol | 1.2.1.3 | WP_055641683.1 or WP_055642760.1 | -

Genes: WP_055640181.1, WP_055642335.1, WP_055644589.1, WP_055641683.1, WP_055642760.1